EMBL GEMs Laribacter hongkongensis HLHK9: Alanine and Aspartate Metabolism
Organism: Laribacter hongkongensis HLHK9
9 reactions and 12 genes.
The model file names no subsystems; reactions are grouped by the subsystem or pathway that their identifiers have in BiGG, VMH, KEGG or MetaCyc, so a group may be only a fragment of its pathway.

- L-Alanine <-> D-Alanine in the cytosol. Alanine racemase (EC 5.1.1.1), encoded by WP_012695839.1.
- D-Alanine + Flavin adenine dinucleotide oxidized + H2O -> Flavin adenine dinucleotide reduced + Ammonium + Pyruvate in the cytosol. D-Amino acid dehydrogenase (EC 1.4.99.1), encoded by WP_012696417.1.
- 2-Oxoglutarate + L-Alanine <-> L-Glutamate + Pyruvate in the cytosol. L-alanine transaminase (EC 2.6.1.2), encoded by WP_012696547.1 or WP_012697768.1 or WP_012697959.1.
- 2-Oxoglutarate + L-Aspartate <-> L-Glutamate + Oxaloacetate in the cytosol. Aspartate transaminase (EC 2.6.1.1), encoded by WP_012696547.1 or WP_012696816.1 or WP_012697768.1 or WP_012697959.1 or WP_081433573.1.
- 4-Phospho-L-aspartate + H+ + Nicotinamide adenine dinucleotide phosphate - reduced -> L-Aspartate 4-semialdehyde + Nicotinamide adenine dinucleotide phosphate + Phosphate in the cytosol. Aspartate semialdehyde dehydrogenase  irreversible (EC 1.2.1.11), encoded by WP_012696721.1.
- L-Asparagine + H2O -> L-Aspartate + Ammonium in the periplasm. L-asparaginase (EC 3.5.1.38), encoded by WP_052292575.1.
- L-Asparagine + H2O -> L-Aspartate + Ammonium in the cytosol. L-asparaginase (EC 3.5.1.38), encoded by WP_012696332.1 or WP_052292575.1.
- L-Aspartate + ATP + L-Glutamine + H2O -> AMP + L-Asparagine + L-Glutamate + H+ + Diphosphate in the cytosol. Asparagine synthase (glutamine-hydrolysing) (EC 6.3.5.4), encoded by WP_012698233.1.
- L-Aspartate + H2O + O2 -> Hydrogen peroxide + Ammonium + Oxaloacetate in the cytosol. L-aspartate oxidase (EC 1.4.3.2), encoded by WP_012695492.1.